One subsystem of SRR9205619.asm1 (Gibbons-Lab/2021_microbiome_course_data), a genome-scale metabolic model of an organism or community that the file does not name: 52 reactions and 58 genes.
The model file names no subsystems; reactions are grouped by the subsystem or pathway that their identifiers have in BiGG, VMH, KEGG or MetaCyc, so a group may be only a fragment of its pathway.

1. 3-hydroxyacyl-[acyl-carrier-protein] dehydratase (n-C8:0), EC 2.3.1.-, 2.3.1.85, 2.3.1.86, 4.2.1.58, 4.2.1.59, 4.2.1.61
   (R)-3-Hydroxyoctanoyl-[acyl-carrier protein] → H2O + Trans-Oct-2-enoyl-[acyl-carrier protein]  (cytosol)
   Genes: k141_1741_10 or k141_2116_2 or k141_2988_4

2. Enoyl-[acyl-carrier-protein] reductase (NADH) (n-C8:0), EC 2.3.1.-
   H+ + NADH + Trans-Oct-2-enoyl-[acyl-carrier protein] → NAD+ + Octanoyl-ACP (n-C8:0ACP)  (cytosol)
   Genes: k141_1334_14 or k141_2369_1

3. Fatty-acyl-ACP hydrolase, EC 3.1.2.21
   H2O + Octanoyl-ACP (n-C8:0ACP) → Acyl carrier protein + H+ + Octanoate (n-C8:0)  (cytosol)
   Genes: k141_1624_4

4. Acyl-[acyl-carrier-protein] synthetase  (n-C14:1), EC 6.2.1.20
   Acyl carrier protein + ATP + Tetradecenoate (n-C14:1) → AMP + Diphosphate + Cis-tetradec-7-enoyl-[acyl-carrier protein] (n-C14:1)  (cytosol)
   Genes: k141_1273_2 or k141_2592_31 or (k141_1273_2 and k141_646_3)

5. Fatty-acyl-ACP hydrolase, EC 3.1.2.14
   H2O + Cis-tetradec-7-enoyl-[acyl-carrier protein] (n-C14:1) → Acyl carrier protein + H+ + Tetradecenoate (n-C14:1)  (cytosol)
   Genes: k141_1624_4

6. Acyl-[acyl-carrier-protein] synthetase  (n-C16:1)
   Acyl carrier protein + ATP + Hexadecenoate (n-C16:1) → AMP + Cis-hexadec-9-enoyl-[acyl-carrier protein] (n-C16:1) + Diphosphate  (cytosol)
   Genes: k141_1273_2 or k141_2592_31 or (k141_1273_2 and k141_646_3)

7. Fatty-acyl-ACP hydrolase, EC 3.1.2.14
   H2O + Cis-hexadec-9-enoyl-[acyl-carrier protein] (n-C16:1) → Acyl carrier protein + H+ + Hexadecenoate (n-C16:1)  (cytosol)
   Genes: k141_1624_4

8. Acyl-[acyl-carrier-protein] synthetase  (n-C12:0), EC 6.2.1.
   Acyl carrier protein + ATP + Dodecanoate (n-C12:0) → AMP + Dodecanoyl-ACP (n-C12:0ACP) + Diphosphate  (cytosol)
   Genes: k141_1273_2 or k141_2592_31 or (k141_1273_2 and k141_646_3)

9. Fatty-acyl-ACP hydrolase, EC 3.1.2.21
   Dodecanoyl-ACP (n-C12:0ACP) + H2O → Acyl carrier protein + Dodecanoate (n-C12:0) + H+  (cytosol)
   Genes: k141_1624_4

10. Acyl-[acyl-carrier-protein] synthetase  (n-C8:0), EC 6.2.1.
   Acyl carrier protein + ATP + Octanoate (n-C8:0) → AMP + Octanoyl-ACP (n-C8:0ACP) + Diphosphate  (cytosol)
   Genes: k141_1273_2 or k141_2592_31 or (k141_1273_2 and k141_646_3)

11. Enoyl-[acyl-carrier-protein] reductase (NADPH) (n-C8:0), EC 2.3.1.86
   H+ + NADPH + Trans-Oct-2-enoyl-[acyl-carrier protein] → NADP+ + Octanoyl-ACP (n-C8:0ACP)  (cytosol)
   Genes: k141_2369_1

12. D-alanine-D-alanine ligase (reversible), EC 6.3.2.4
   2 D-Alanine + ATP ⇌ ADP + D-Alanyl-D-alanine + H+ + Phosphate  (cytosol)
   Genes: k141_2527_1 or k141_2606_163 or k141_2643_3 or k141_2789_2

13. UDP-N-acetylmuramoyl-L-alanyl-D-glutamyl-meso-2,6-diaminopimeloyl-D-alanyl-D-alanine synthetase, EC 6.3.2.10
   D-Alanyl-D-alanine + ATP + UDP-N-acetylmuramoyl-L-alanyl-D-gamma-glutamyl-meso-2,6-diaminopimelate → ADP + H+ + Phosphate + UDP-N-acetylmuramoyl-L-alanyl-D-glutamyl-meso-2,6-diaminopimeloyl-D-alanyl-D-alanine  (cytosol)
   Genes: k141_2720_2 or k141_463_15

14. Phospho-N-acetylmuramoyl-pentapeptide-transferase (meso-2,6-diaminopimelate), EC 2.7.8.13
   Undecaprenyl phosphate + UDP-N-acetylmuramoyl-L-alanyl-D-glutamyl-meso-2,6-diaminopimeloyl-D-alanyl-D-alanine → Undecaprenyl-diphospho-N-acetylmuramoyl-L-alanyl-D-glutamyl-meso-2,6-diaminopimeloyl-D-alanyl-D-alanine + UMP  (cytosol)
   Genes: k141_1703_81 or k141_214_2

15. UDP-N-acetylglucosamine-N-acetylmuramyl-(pentapeptide)pyrophosphoryl-undecaprenol N-acetylglucosamine transferase, EC 2.4.1.227
   UDP-N-acetyl-D-glucosamine + Undecaprenyl-diphospho-N-acetylmuramoyl-L-alanyl-D-glutamyl-meso-2,6-diaminopimeloyl-D-alanyl-D-alanine → H+ + Undecaprenyl-diphospho-N-acetylmuramoyl-(N-acetylglucosamine)-L-ala-D-glu-meso-2,6-diaminopimeloyl-D-ala-D-ala + UDP  (cytosol)
   Genes: k141_1687_40 or k141_769_2

16. Ethanolamine ammonia-lyase, EC 4.3.1.7
   Ethanolamine → Acetaldehyde + Ammonium  (cytosol)
   Genes: k141_2958_2 or (k141_1205_1 and k141_2958_2)

17. Fatty-acid-CoA ligase (decanoate transport via vectoral Co-A coupling)
   ATP [cytosol] + CoA [cytosol] + Decanoate (n-C10:0) [periplasm] + H+ [periplasm] → AMP [cytosol] + Decanoyl-CoA (n-C10:0CoA) [cytosol] + H+ [cytosol] + Diphosphate [cytosol]
   Genes: k141_1163_28 or k141_1273_2 or k141_1947_3 or k141_2606_73 or k141_285_53 or k141_829_2

18. Fatty-acid-CoA thioesterase (decanoate), EC 3.1.2.2
   Decanoyl-CoA (n-C10:0CoA) + H2O → CoA + Decanoate (n-C10:0) + H+  (cytosol)
   Genes: k141_2751_1

19. Fatty-acid-CoA ligase (dodecanoate transport via vectoral Co-A coupling)
   ATP [cytosol] + CoA [cytosol] + Dodecanoate (n-C12:0) [periplasm] + H+ [periplasm] → AMP [cytosol] + Dodecanoyl-CoA (n-C12:0CoA) [cytosol] + H+ [cytosol] + Diphosphate [cytosol]
   Genes: k141_1163_28 or k141_1273_2 or k141_1947_3 or k141_2606_73 or k141_285_53 or k141_829_2

20. Fatty-acid-CoA thioesterase (dodecanoate), EC 3.1.2.2
   Dodecanoyl-CoA (n-C12:0CoA) + H2O → CoA + Dodecanoate (n-C12:0) + H+  (cytosol)
   Genes: k141_2751_1

21. Fatty-acid-CoA ligase (tetradecanoate transport via vectoral Co-A coupling)
   ATP [cytosol] + CoA [cytosol] + H+ [periplasm] + Tetradecanoate (n-C14:0) [periplasm] → AMP [cytosol] + H+ [cytosol] + Diphosphate [cytosol] + Tetradecanoyl-CoA (n-C14:0CoA) [cytosol]
   Genes: k141_1163_28 or k141_1273_2 or k141_1947_3 or k141_2606_73 or k141_285_53 or k141_829_2

22. Fatty-acid-CoA thioesterase (tetradecanoate), EC 3.1.2.2
   H2O + Tetradecanoyl-CoA (n-C14:0CoA) → CoA + H+ + Tetradecanoate (n-C14:0)  (cytosol)
   Genes: k141_2751_1

23. Fatty-acid-CoA ligase (tetradecenoate transport via vectoral Co-A coupling)
   ATP [cytosol] + CoA [cytosol] + H+ [periplasm] + Tetradecenoate (n-C14:1) [periplasm] → AMP [cytosol] + H+ [cytosol] + Diphosphate [cytosol] + Tetradecenoyl-CoA (n-C14:1CoA) [cytosol]
   Genes: k141_1163_28 or k141_1273_2 or k141_1947_3 or k141_2606_73 or k141_285_53 or k141_829_2

24. Fatty-acid-CoA thioesterase (tetradecenoate)
   H2O + Tetradecenoyl-CoA (n-C14:1CoA) → CoA + H+ + Tetradecenoate (n-C14:1)  (cytosol)
   Genes: k141_2751_1

25. Fatty-acid-CoA ligase (hexadecanoate transport via vectoral Co-A coupling)
   ATP [cytosol] + CoA [cytosol] + H+ [periplasm] + Hexadecanoate (n-C16:0) [periplasm] → AMP [cytosol] + H+ [cytosol] + Palmitoyl-CoA (n-C16:0CoA) [cytosol] + Diphosphate [cytosol]
   Genes: k141_1163_28 or k141_1273_2 or k141_1947_3 or k141_2606_73 or k141_285_53 or k141_829_2

26. Fatty-acid-CoA thioesterase (hexadecanoate), EC 3.1.2.2, 3.1.2.22
   H2O + Palmitoyl-CoA (n-C16:0CoA) → CoA + H+ + Hexadecanoate (n-C16:0)  (cytosol)
   Genes: k141_2751_1

27. Fatty-acid-CoA ligase (hexadecenoate transport via vectoral Co-A coupling)
   ATP [cytosol] + CoA [cytosol] + H+ [periplasm] + Hexadecenoate (n-C16:1) [periplasm] → AMP [cytosol] + H+ [cytosol] + Hexadecenoyl-CoA (n-C16:1CoA) [cytosol] + Diphosphate [cytosol]
   Genes: k141_1163_28 or k141_1273_2 or k141_1947_3 or k141_2606_73 or k141_285_53 or k141_829_2

28. Fatty-acid-CoA thioesterase (hexadecenoate)
   H2O + Hexadecenoyl-CoA (n-C16:1CoA) → CoA + H+ + Hexadecenoate (n-C16:1)  (cytosol)
   Genes: k141_2751_1

29. Fatty-acid-CoA ligase (octadecanoate transport via vectoral Co-A coupling)
   ATP [cytosol] + CoA [cytosol] + H+ [periplasm] + Octadecanoate (n-C18:0) [periplasm] → AMP [cytosol] + H+ [cytosol] + Diphosphate [cytosol] + Stearoyl-CoA (n-C18:0CoA) [cytosol]
   Genes: k141_1163_28 or k141_1273_2 or k141_1947_3 or k141_2606_73 or k141_285_53 or k141_829_2

30. Fatty-acid-CoA thioesterase (octadecanoate), EC 3.1.2.2
   H2O + Stearoyl-CoA (n-C18:0CoA) → CoA + H+ + Octadecanoate (n-C18:0)  (cytosol)
   Genes: k141_2751_1

31. Fatty-acid-CoA ligase (octadecenoate transport via vectoral Co-A coupling)
   ATP [cytosol] + CoA [cytosol] + H+ [periplasm] + Octadecenoate (n-C18:1) [periplasm] → AMP [cytosol] + H+ [cytosol] + Octadecenoyl-CoA (n-C18:1CoA) [cytosol] + Diphosphate [cytosol]
   Genes: k141_1163_28 or k141_1273_2 or k141_1947_3 or k141_2606_73 or k141_285_53 or k141_829_2

32. Fatty-acid-CoA thioesterase (octadecenoate)
   H2O + Octadecenoyl-CoA (n-C18:1CoA) → CoA + H+ + Octadecenoate (n-C18:1)  (cytosol)
   Genes: k141_2751_1

33. Fatty-acid-CoA ligase (hexanoate transport via vectoral Co-A coupling)
   ATP [cytosol] + CoA [cytosol] + H+ [periplasm] + Hexanoate (n-C6:0) [periplasm] → AMP [cytosol] + H+ [cytosol] + Hexanoyl-CoA (n-C6:0CoA) [cytosol] + Diphosphate [cytosol]
   Genes: k141_1163_28 or k141_1273_2 or k141_1947_3 or k141_2606_73 or k141_285_53 or k141_829_2

34. Fatty-acid-CoA thioesterase (hexanoate)
   H2O + Hexanoyl-CoA (n-C6:0CoA) → CoA + H+ + Hexanoate (n-C6:0)  (cytosol)
   Genes: k141_2751_1

35. Fatty-acid-CoA ligase (octanoate transport via vectoral Co-A coupling)
   ATP [cytosol] + CoA [cytosol] + H+ [periplasm] + Octanoate (n-C8:0) [periplasm] → AMP [cytosol] + H+ [cytosol] + Octanoyl-CoA (n-C8:0CoA) [cytosol] + Diphosphate [cytosol]
   Genes: k141_1163_28 or k141_1273_2 or k141_1947_3 or k141_2606_73 or k141_285_53 or k141_829_2

36. Fatty-acid-CoA thioesterase (octanoate)
   H2O + Octanoyl-CoA (n-C8:0CoA) → CoA + H+ + Octanoate (n-C8:0)  (cytosol)
   Genes: k141_2751_1

37. Glucosamine-1-phosphate N-acetyltransferase, EC 2.3.1.157, 2.3.1.4
   Acetyl-CoA + D-Glucosamine 1-phosphate → N-Acetyl-D-glucosamine 1-phosphate + CoA + H+  (cytosol)
   Genes: k141_848_2

38. UDP-N-acetylglucosamine diphosphorylase, EC 2.7.7.23
   N-Acetyl-D-glucosamine 1-phosphate + H+ + UTP → Diphosphate + UDP-N-acetyl-D-glucosamine  (cytosol)
   Genes: k141_848_2

39. UDP-N-acetylglucosamine 1-carboxyvinyltransferase, EC 2.5.1.7
   Phosphoenolpyruvate + UDP-N-acetyl-D-glucosamine → Phosphate + UDP-N-acetyl-3-O-(1-carboxyvinyl)-D-glucosamine  (cytosol)
   Genes: k141_1963_100 or k141_601_4

40. UDP-N-acetylenolpyruvoylglucosamine reductase, EC 1.3.1.98
   H+ + NADPH + UDP-N-acetyl-3-O-(1-carboxyvinyl)-D-glucosamine → NADP+ + UDP-N-acetylmuramate  (cytosol)
   Genes: k141_2387_2 or k141_2477_58

41. UDP-N-acetylmuramoyl-L-alanine synthetase, EC 6.3.2.8
   L-Alanine + ATP + UDP-N-acetylmuramate → ADP + H+ + Phosphate + UDP-N-acetylmuramoyl-L-alanine  (cytosol)
   Genes: k141_1687_41 or k141_2527_2 or k141_694_1

42. UDP-N-acetylmuramoyl-L-alanyl-D-glutamate synthetase, EC 6.3.2.9
   ATP + D-Glutamate + UDP-N-acetylmuramoyl-L-alanine → ADP + H+ + Phosphate + UDP-N-acetylmuramoyl-L-alanyl-D-glutamate  (cytosol)
   Genes: k141_1703_80 or k141_214_1

43. UDP-N-acetylmuramoyl-L-alanyl-D-glutamyl-meso-2,6-diaminopimelate synthetase, EC 6.3.2.13
   Meso-2,6-Diaminoheptanedioate + ATP + UDP-N-acetylmuramoyl-L-alanyl-D-glutamate → ADP + H+ + Phosphate + UDP-N-acetylmuramoyl-L-alanyl-D-gamma-glutamyl-meso-2,6-diaminopimelate  (cytosol)
   Genes: k141_1703_82 or k141_2501_1

44. UTP-glucose-1-phosphate uridylyltransferase (irreversible), EC 2.7.7.64, 2.7.7.9
   D-Glucose 1-phosphate + H+ + UTP → Diphosphate + UDPglucose  (cytosol)
   Genes: k141_1748_2 or k141_721_1 or (k141_227_1 and k141_721_1)

45. Glutamine-fructose-6-phosphate transaminase, EC 2.6.1.16
   D-Fructose 6-phosphate + L-Glutamine → D-Glucosamine 6-phosphate + L-Glutamate  (cytosol)
   Genes: k141_2606_18 or k141_2620_1

46. Phosphoglucosamine mutase, EC 5.4.2.10
   D-Glucosamine 1-phosphate ⇌ D-Glucosamine 6-phosphate  (cytosol)
   Genes: k141_2606_187 or k141_2606_22 or k141_465_1

47. Glutamate racemase, EC 5.1.1.3
   D-Glutamate ⇌ L-Glutamate  (cytosol)
   Genes: k141_1750_173 or k141_1913_2

48. Myo-inositol 1-phosphatase, EC 3.1.3.25
   H2O + 1D-myo-Inositol 1-phosphate → Myo-Inositol + Phosphate  (cytosol)
   Genes: k141_2351_2 or k141_2606_19 or k141_808_34

49. Undecaprenyl-diphosphatase
   H2O + Undecaprenyl diphosphate → H+ + Phosphate + Undecaprenyl phosphate  (cytosol)
   Genes: k141_1024_2 or k141_1145_2 or k141_619_1

50. Undecaprenyl-diphosphatase (periplasm)
   H2O + Undecaprenyl diphosphate → H+ + Phosphate + Undecaprenyl phosphate  (extracellular space)
   Genes: k141_1024_2

51. GDP-mannose phyrophosphatase, EC 3.6.1.-, 3.6.1.21
   GDP-D-mannose + H2O → GMP + 2 H+ + D-Mannose 1-phosphate  (cytosol)
   Genes: k141_2714_2

52. Mannose-1-phosphate guanylyltransferase (GDP), EC 2.7.7.22
   GDP + H+ + D-Mannose 1-phosphate → GDP-D-mannose + Phosphate  (cytosol)
   Genes: k141_1748_2 or k141_315_1 or k141_463_13

Genes: k141_1741_10, k141_2116_2, k141_2988_4, k141_1273_2, k141_2592_31, k141_646_3, k141_2527_1, k141_2606_163, k141_2643_3, k141_2789_2, k141_1334_14, k141_2369_1, k141_2958_2, k141_1205_1, k141_1624_4, k141_2751_1, k141_1163_28, k141_1947_3, k141_2606_73, k141_285_53, k141_829_2, k141_848_2, k141_1748_2, k141_721_1, k141_227_1, k141_2714_2, k141_2606_18, k141_2620_1, k141_1750_173, k141_1913_2, k141_315_1, k141_463_13, k141_2351_2, k141_2606_19, k141_808_34, k141_1703_81, k141_214_2, k141_2606_187, k141_2606_22, k141_465_1, k141_1703_82, k141_2501_1, k141_1963_100, k141_601_4, k141_1687_40, k141_769_2, k141_1703_80, k141_214_1, k141_1687_41, k141_2527_2, k141_694_1, k141_2387_2, k141_2477_58, k141_1024_2, k141_1145_2, k141_619_1, k141_2720_2, k141_463_15

Subsystem: Cell Envelope Biosynthesis